A KEGG organism pathway
Organism: Lactobacillus delbrueckii subsp. bulgaricus ATCC 11842 (Prokaryotes > Bacteria > Bacilli > Lactobacillus)
Projected from a reference pathway through KEGG orthologs, so not all of it need apply to this organism.

Reaction sequence 1 (genes listed for only part of it):
1) Malonyl-[acyl-carrier protein] => Malonyl-[acp] methyl ester. Reaction R09543. No gene is listed for this step.
2) Malonyl-[acp] methyl ester => 3-Ketoglutaryl-[acp] methyl ester. Malonyl-[acp] methyl ester + Malonyl-[acyl-carrier protein] <=> 3-Ketoglutaryl-[acp] methyl ester + CO2 + Acyl-carrier protein (R10115, EC 2.3.1.179). Catalysed by 3-oxoacyl-[acyl-carrier-protein] synthase II: fabF (Ldb0904).
3) 3-Ketoglutaryl-[acp] methyl ester => 3-Hydroxyglutaryl-[acp] methyl ester. 3-Ketoglutaryl-[acp] methyl ester + NADPH + H+ <=> 3-Hydroxyglutaryl-[acp] methyl ester + NADP+ (R10116, EC 1.1.1.100). Catalysed by 3-oxoacyl-[acyl-carrier protein] reductase: Ldb0596, fabG (Ldb0903).
4) 3-Hydroxyglutaryl-[acp] methyl ester => Enoylglutaryl-[acp] methyl ester. 3-Hydroxyglutaryl-[acp] methyl ester <=> Enoylglutaryl-[acp] methyl ester + H2O (R10117, EC 4.2.1.59). Catalysed by 3-hydroxyacyl-[acyl-carrier-protein] dehydratase: fabZ2 (Ldb1733), fabZ1 (Ldb0906).
5) Enoylglutaryl-[acp] methyl ester => Glutaryl-[acp] methyl ester. Enoylglutaryl-[acp] methyl ester + NADPH + H+ <=> Glutaryl-[acp] methyl ester + NADP+ (R10118, EC 1.3.1.10). Catalysed by enoyl-[acyl-carrier protein] reductase I: fabI (Ldb0910).
6) Glutaryl-[acp] methyl ester => 3-Ketopimeloyl-[acp] methyl ester. Glutaryl-[acp] methyl ester + Malonyl-[acyl-carrier protein] <=> 3-Ketopimeloyl-[acp] methyl ester + CO2 + Acyl-carrier protein (R10119, EC 2.3.1.179). Catalysed by 3-oxoacyl-[acyl-carrier-protein] synthase II: fabF.
7) 3-Ketopimeloyl-[acp] methyl ester => 3-Hydroxypimeloyl-[acp] methyl ester. 3-Ketopimeloyl-[acp] methyl ester + NADPH + H+ <=> 3-Hydroxypimeloyl-[acp] methyl ester + NADP+ (R10120, EC 1.1.1.100). Catalysed by 3-oxoacyl-[acyl-carrier protein] reductase: Ldb0596, fabG.
8) 3-Hydroxypimeloyl-[acp] methyl ester => Enoylpimeloyl-[acp] methyl ester. 3-Hydroxypimeloyl-[acp] methyl ester <=> Enoylpimeloyl-[acp] methyl ester + H2O (R10121, EC 4.2.1.59). Catalysed by 3-hydroxyacyl-[acyl-carrier-protein] dehydratase: fabZ2, fabZ1.
9) Enoylpimeloyl-[acp] methyl ester => Pimeloyl-[acyl-carrier protein] methyl ester. Enoylpimeloyl-[acp] methyl ester + NADPH + H+ <=> Pimeloyl-[acyl-carrier protein] methyl ester + NADP+ (R10122, EC 1.3.1.10). Catalysed by enoyl-[acyl-carrier protein] reductase I: fabI.
10) Pimeloyl-[acyl-carrier protein] methyl ester => Pimeloyl-[acyl-carrier protein]. Reaction R09725. No gene is listed for this step.

Further reactions:
- Biotin => Biotinyl-5'-AMP. ATP + Biotin <=> Diphosphate + Biotinyl-5'-AMP (R01074, EC 6.3.4.15). Catalysed by BirA family transcriptional regulator, biotin operon repressor / biotin---[acetyl-CoA-carboxylase] ligase: birA (Ldb0911).
- Biotinyl-5'-AMP => Holo-[carboxylase]. Biotinyl-5'-AMP + Apo-[carboxylase] <=> AMP + Holo-[carboxylase] (R05145, EC 6.3.4.15). Catalysed by BirA family transcriptional regulator, biotin operon repressor / biotin---[acetyl-CoA-carboxylase] ligase: birA.

This pathway is Biotin metabolism - Lactobacillus delbrueckii subsp. bulgaricus ATCC 11842.
KEGG pathway ldb00780
Class: Metabolism > Metabolism of cofactors and vitamins

Biotin (vitamin H or vitamin B7) is the essential cofactor of biotin-dependent carboxylases, such as pyruvate carboxylase and acetyl-CoA carboxylase. Mammals cannot synthesize biotin, while in bacteria, fungi, and plants it is synthesized from pimelate thioester through different pathways. In E. coli and many organisms, pimelate thioester is derived from malonyl-ACP. The pathway starts with the methylation to malonyl-ACP methyl ester, followed by the fatty acid chain elongation cycle to form pimeloyl-ACP methyl ester, which is then demethylated to form pimeloyl-ACP. Pimeloyl-ACP is converted to biotin through the final four steps in the biotin bicyclic ring assembly, which are conserved among biotin-producing organisms. In B. subtilis, biotin is derived from pimeloyl-ACP formed by oxidative cleavage of long-chain acyl-ACPs. Some bacteria synthesize biotin from pimeloyl-CoA derived from pimelate. Biotin is covalently attached to biotin-dependent carboxylase by biotin protein ligase, also known as holocarboxylase synthase in mammals, to form an active holocarboxylase. After degradation of the biotinylated carboxylase into biocytin, it is further degraded by biotinidase to release free biotin, which is recycled in holocarboxylase synthesis. Biotin is catabolized by beta-oxidation of the valeric acid side chain or oxidation of sulfur in the heterocyclic ring.
